GABA shunt in Homo sapiens
Subsystem of S1SBMLmodel (Benjamin-Reyes-S/MitoCore-curation-workflow), a genome-scale metabolic model of Homo sapiens. It holds 3 reactions and 3 genes.

1. GLUDC L-Glutamate --> 4-Aminobutanoate + CO2, EC 4.1.1.15
   H + L-Glutamate -> CO2 + 4-Aminobutanoate  (cytosol)
   Genes: GAD2

2. ABTArm 4-Aminobutanoate + 2-Oxoglutarate --> Succinate semialdehyde + L-Glutamate, EC 2.6.1.19
   2-Oxoglutarate + 4-Aminobutanoate <-> L-Glutamate + Succinate semialdehyde  (mitochondrion)
   Genes: ABAT

3. r0178 Succinate semialdehyde + NAD+ + H2O --> Succinate + NADH + H+, EC 1.2.1.24
   H2O + NAD + Succinate semialdehyde -> 2 H + NADH + Succinate  (mitochondrion)
   Genes: ALDH5A1

Genes: GAD2, ABAT, ALDH5A1